Biosynthesis of secondary metabolites - Rhodamnia argentea (silver malletwood) (part 3 of 5)
KEGG pathway rarg01110
Organism: Rhodamnia argentea (silver malletwood) (Eukaryotes > Plants > Eudicots > Myrtle family)
The steps and any description are KEGG's general ones. This genome's genes are matched to them by orthology.

Phenylalanine biosynthesis, chorismate => phenylpyruvate => phenylalanine (module M00024, partly present)
3) Phenylpyruvate <=> L-Phenylalanine. L-Phenylalanine + 2-Oxoglutarate <=> Phenylpyruvate + L-Glutamate (R00694, EC 2.6.1.1, 2.6.1.5, 2.6.1.9). Catalysed by aspartate aminotransferase, chloroplastic: 115726367; tyrosine aminotransferase: 115729858, 115731441, 115734047, 115752360, 125312598, 125312599, 125312601; histidinol-phosphate aminotransferase: 115739270; aspartate aminotransferase, cytoplasmic: 115750104, 115753998, 115753999; aspartate aminotransferase, mitochondrial: 115733009, 115746900; bifunctional aspartate aminotransferase and glutamate/aspartate-prephenate aminotransferase: 115744092.

Flavanone biosynthesis, p-coumaroyl-CoA => liquiritigenin (module M00940, partly present)
1) p-Coumaroyl-CoA <=> Isoliquiritigenin. p-Coumaroyl-CoA + 3 Malonyl-CoA + NADPH + H+ <=> Isoliquiritigenin + 4 CoA + 3 CO2 + NADP+ + H2O (R06568, EC 2.3.1.170). Catalysed by chalcone synthase: 115726463, 115743393, 115743483, 115743586, 115744072, 115748681, 115751473, 115754326, 115754646.
2) Isoliquiritigenin <=> Liquiritigenin (R06556, EC 5.5.1.6). Catalysed by chalcone isomerase: 115736770, 115743736.

Further reactions
  trans,trans-Farnesyl diphosphate <=> Presqualene diphosphate. 2 trans,trans-Farnesyl diphosphate <=> Diphosphate + Presqualene diphosphate (R00702, EC 2.5.1.21). Catalysed by farnesyl-diphosphate farnesyltransferase: 115726796, 115742015, 115754611.
  Presqualene diphosphate <=> Squalene. Presqualene diphosphate + NADPH + H+ <=> Diphosphate + Squalene + NADP+ (R02872, EC 2.5.1.21). Catalysed by farnesyl-diphosphate farnesyltransferase: 115726796, 115742015, 115754611.
  Squalene <=> (S)-2,3-Epoxysqualene. Squalene + Oxygen + [Reduced NADPH---hemoprotein reductase] <=> (S)-2,3-Epoxysqualene + [Oxidized NADPH---hemoprotein reductase] + H2O (R02874, EC 1.14.14.17). Catalysed by squalene monooxygenase: 115735906, 115739444, 115739482, 115746374.
  Lanosterol <=> 4,4-Dimethyl-5alpha-cholesta-8,14,24-trien-3beta-ol. Lanosterol + 3 [Reduced NADPH---hemoprotein reductase] + 3 Oxygen <=> 4,4-Dimethyl-5alpha-cholesta-8,14,24-trien-3beta-ol + Formate + 3 [Oxidized NADPH---hemoprotein reductase] + 4 H2O (R05640, EC 1.14.14.154). Catalysed by sterol 14alpha-demethylase: 115753200.
  4,4-Dimethyl-5alpha-cholesta-8,14,24-trien-3beta-ol <=> 14-Demethyllanosterol. 14-Demethyllanosterol + NADP+ <=> 4,4-Dimethyl-5alpha-cholesta-8,14,24-trien-3beta-ol + NADPH + H+ (R05639, EC 1.3.1.70). Catalysed by Delta14-sterol reductase: 115735082.
  Zymosterol <=> Fecosterol. S-Adenosyl-L-methionine + Zymosterol <=> S-Adenosyl-L-homocysteine + Fecosterol (R04427, EC 2.1.1.41). Catalysed by sterol 24-C-methyltransferase: 115753046, 115753057.
  Vindoline + Catharanthine <=> 3',4'-Anhydrovinblastine (R05858). Catalysed by peroxidase PRX1: 115750733.
  Isopentenyl phosphate <=> Isopentenyl diphosphate. ATP + Isopentenyl phosphate <=> ADP + Isopentenyl diphosphate (R10093, EC 2.7.4.26). Catalysed by isopentenyl phosphate kinase: 115756836.
  (S)-2,3-Epoxysqualene <=> beta-Amyrin (R06469, EC 5.4.99.39). Catalysed by beta-amyrin synthase: 115728401, 115730235, 115730250, 115752711, 125313908.
  beta-Amyrin <=> Oleanolic acid. beta-Amyrin + 3 Oxygen + 3 [Reduced NADPH---hemoprotein reductase] <=> Oleanolic acid + 3 [Oxidized NADPH---hemoprotein reductase] + 4 H2O (R10924, EC 1.14.14.126). Catalysed by beta-amyrin 28-monooxygenase: 115730130, 115731609, 115732390, 115733102, 115738550, 115744526, 115749644, 115756033, 125314322.
  Quillaic acid 3-O-beta-D-xylosyl-1,3-(beta-D-galactosyl-1,2)-beta-D-glucuronide <=> Quillaic acid 3-O-beta-D-xylosyl-1,3-(beta-D-galactosyl-1,2)-beta-D-glucuronide-28-O-beta-D-fucoside (R13155). Catalysed by 4-keto-6-deoxyglucose 4-dehydrogenase: 115733327, 115748567, 115748568, 115748569, 115755571.
  (+)-Pinoresinol <=> Lariciresinol. Lariciresinol + NADP+ <=> (+)-Pinoresinol + NADPH + H+ (R10225, EC 1.23.1.1). Catalysed by pinoresinol/lariciresinol reductase: 115731745, 115744354, 115757594.
  Lariciresinol <=> Secoisolariciresinol. Secoisolariciresinol + NADP+ <=> Lariciresinol + NADPH + H+ (R10226, EC 1.23.1.2). Catalysed by pinoresinol/lariciresinol reductase: 115731745, 115744354, 115757594.
  4-Hydroxybenzoate + all-trans-Polyprenyl diphosphate <=> 4-Hydroxy-3-polyprenylbenzoate. all-trans-Polyprenyl diphosphate + 4-Hydroxybenzoate <=> 4-Hydroxy-3-polyprenylbenzoate + Diphosphate (R05000, EC 2.5.1.39). Catalysed by 4-hydroxybenzoate polyprenyltransferase: 115750655.
  2-Methoxy-6-all-trans-polyprenyl-1,4-benzoquinol <=> 5-Methoxy-2-methyl-3-(all-trans-polyprenyl)benzene-1,4-diol. S-Adenosyl-L-methionine + 2-Methoxy-6-all-trans-polyprenyl-1,4-benzoquinol <=> S-Adenosyl-L-homocysteine + 5-Methoxy-2-methyl-3-(all-trans-polyprenyl)benzene-1,4-diol (R09737, EC 2.1.1.201). Catalysed by 2-methoxy-6-polyprenyl-1,4-benzoquinol methylase: 115735717.
  3,4-Dihydroxy-L-phenylalanine <=> 4,5-seco-Dopa. 3,4-Dihydroxy-L-phenylalanine + Oxygen <=> 4,5-seco-Dopa (R08836, EC 1.13.11.-). Catalysed by 4,5-DOPA dioxygenase extradiol: 115755903.
  Indoleglycerol phosphate <=> Indole. Indoleglycerol phosphate <=> Indole + D-Glyceraldehyde 3-phosphate (R02340, EC 4.2.1.20). Catalysed by tryptophan synthase alpha chain: 115730304, 115746576; tryptophan synthase beta chain: 115742857, 115750311; tryptophan synthase beta chain: 115726540.
  L-Tyrosine <=> N-Hydroxy-L-tyrosine. L-Tyrosine + Oxygen + [Reduced NADPH---hemoprotein reductase] <=> N-Hydroxy-L-tyrosine + [Oxidized NADPH---hemoprotein reductase] + H2O (R00730, EC 1.14.14.36). Catalysed by tyrosine N-monooxygenase: 115733146.
  N-Hydroxy-L-tyrosine <=> N,N-Dihydroxy-L-tyrosine. N-Hydroxy-L-tyrosine + Oxygen + [Reduced NADPH---hemoprotein reductase] <=> N,N-Dihydroxy-L-tyrosine + [Oxidized NADPH---hemoprotein reductase] + H2O (R04460, EC 1.14.14.36). Catalysed by tyrosine N-monooxygenase: 115733146.
  N,N-Dihydroxy-L-tyrosine <=> (E)-4-Hydroxyphenylacetaldoxime. N,N-Dihydroxy-L-tyrosine <=> (E)-4-Hydroxyphenylacetaldehyde oxime + CO2 + H2O (R07190, EC 1.14.14.36). Catalysed by tyrosine N-monooxygenase: 115733146.
  Formononetin <=> 2'-Hydroxyformononetin. Formononetin + [Reduced NADPH---hemoprotein reductase] + Oxygen <=> 2'-Hydroxyformononetin + [Oxidized NADPH---hemoprotein reductase] + H2O (R06560, EC 1.14.14.89, 1.14.14.90). Catalysed by isoflavone/4'-methoxyisoflavone 2'-hydroxylase: 115742081, 115742082, 115742150, 115747047, 115747052, 115747053, 115747085, 115747086.
  Canthaxanthin <=> Phoenicoxanthin. Canthaxanthin + 2 Reduced ferredoxin + H+ + Oxygen <=> Phoenicoxanthin + 2 Oxidized ferredoxin + H2O (R07568, EC 1.14.15.24). Catalysed by beta-carotene 3-hydroxylase: 115740893, 115744739.
  Phoenicoxanthin <=> Astaxanthin. Phoenicoxanthin + 2 Reduced ferredoxin + H+ + Oxygen <=> Astaxanthin + 2 Oxidized ferredoxin + H2O (R07572, EC 1.14.15.24). Catalysed by beta-carotene 3-hydroxylase: 115740893, 115744739.
  L-Arogenate <=> L-Phenylalanine. L-Arogenate <=> L-Phenylalanine + H2O + CO2 (R00691, EC 4.2.1.51, 4.2.1.91). Catalysed by arogenate/prephenate dehydratase: 115728971, 115734310, 115735525, 115738194, 115747558.
  L-Glutamate + L-Cysteine => gamma-L-Glutamyl-L-cysteine. ATP + L-Glutamate + L-Cysteine <=> ADP + Orthophosphate + gamma-L-Glutamyl-L-cysteine (R00894, EC 6.3.2.2). Catalysed by glutamate---cysteine ligase: 115756100.
  (S)-2,3-Epoxysqualene <=> Lupeol (R06466, EC 5.4.99.41). Catalysed by lupeol synthase: 115749643, 115757180.
  beta-Sitosterol <=> Stigmasterol. beta-Sitosterol + NADPH + H+ + Oxygen <=> Stigmasterol + NADP+ + 2 H2O (R07489, EC 1.14.19.41). Catalysed by sterol 22-desaturase: 115731219, 125316705.
  24-Methylenecholesterol <=> 24-epi-Campesterol. 24-Methylenecholesterol + NADPH + H+ <=> 24-epi-Campesterol + NADP+ (R11096, EC 1.3.1.-). Catalysed by Delta24-sterol reductase: 115738300.
  24-epi-Campesterol <=> Brassicasterol. 24-epi-Campesterol + NADPH + H+ + Oxygen <=> Brassicasterol + NADP+ + 2 H2O (R11097, EC 1.14.19.41). Catalysed by sterol 22-desaturase: 115731219, 125316705.
  Campest-4-en-3-one <=> 5alpha-Campestan-3-one. Campest-4-en-3-one + NADPH + H+ <=> 5alpha-Campestan-3-one + NADP+ (R07429, EC 1.3.1.22). Catalysed by steroid 5-alpha-reductase: 115737059.
  Campestanol <=> 6-Deoxocathasterone. Campestanol + Oxygen + [Reduced NADPH---hemoprotein reductase] <=> 6-Deoxocathasterone + [Oxidized NADPH---hemoprotein reductase] + H2O (R07454, EC 1.14.14.178). Catalysed by steroid 22S-hydroxylase: 115736315; steroid 22S-hydroxylase: 115751149.
  6-Deoxocathasterone <=> 6-Deoxoteasterone. 6-Deoxocathasterone + Oxygen <=> 6-Deoxoteasterone + H2O (R07448, EC 1.14.-.-). Catalysed by 3-epi-6-deoxocathasterone 23-monooxygenase: 115741167; 3-epi-6-deoxocathasterone 23-monooxygenase: 115737570.
  6-Deoxoteasterone <=> 3-Dehydro-6-deoxoteasterone. 6-Deoxoteasterone + [Reduced NADPH---hemoprotein reductase] + Oxygen <=> 3-Dehydro-6-deoxoteasterone + [Oxidized NADPH---hemoprotein reductase] + 2 H2O (R12965, EC 1.14.19.79). Catalysed by 3beta,22alpha-dihydroxysteroid 3-dehydrogenase: 115743638, 115748221.
  6-Oxocampestanol <=> Cathasterone. 6-Oxocampestanol + Oxygen + NADPH <=> Cathasterone + NADP+ + H2O (R07430, EC 1.14.13.-). Catalysed by steroid 22S-hydroxylase: 115736315.
  Cathasterone <=> Teasterone. Cathasterone + Oxygen + Reduced acceptor <=> Teasterone + H2O + Acceptor (R07431, EC 1.14.-.-). Catalysed by 3-epi-6-deoxocathasterone 23-monooxygenase: 115741167; 3-epi-6-deoxocathasterone 23-monooxygenase: 115737570.
  Typhasterol <=> Castasterone. Typhasterol + NADPH + H+ + Oxygen <=> Castasterone + NADP+ + H2O (R07470, EC 1.14.-.-). Catalysed by typhasterol/6-deoxotyphasterol 2alpha-hydroxylase: 115737971, 115737972, 115738229, 115747354, 115747437.
  trans,trans-Farnesyl diphosphate <=> ditrans,polycis-Polyprenyl diphosphate. trans,trans-Farnesyl diphosphate + n Isopentenyl diphosphate <=> ditrans,polycis-Polyprenyl diphosphate + n Diphosphate (R05556, EC 2.5.1.87). Catalysed by ditrans,polycis-polyprenyl diphosphate synthase: 115734817, 115736333, 115736782.
  trans,trans-Farnesyl diphosphate <=> alpha-Farnesene. trans,trans-Farnesyl diphosphate <=> alpha-Farnesene + Diphosphate (R08696, EC 4.2.3.46). Catalysed by alpha-farnesene synthase: 115739701, 115739702, 115739772, 115739773.
  trans,trans-Farnesyl diphosphate <=> S-Farnesyl protein. trans,trans-Farnesyl diphosphate + Protein-cysteine <=> S-Farnesyl protein + Diphosphate (R09844, EC 2.5.1.58). Catalysed by protein farnesyltransferase subunit beta: 115757473; protein farnesyltransferase/geranylgeranyltransferase type-1 subunit alpha: 115739144.
  S-Farnesyl protein <=> Protein C-terminal S-farnesyl-L-cysteine. S-Farnesyl protein + H2O <=> Protein C-terminal S-farnesyl-L-cysteine + Peptide (R09845, EC 3.4.24.84). Catalysed by STE24 endopeptidase: 115748645; intramembrane prenyl-peptidase: 115742346.
  Protein C-terminal S-farnesyl-L-cysteine <=> Protein C-terminal S-farnesyl-L-cysteine methyl ester. S-Adenosyl-L-methionine + Protein C-terminal S-farnesyl-L-cysteine <=> S-Adenosyl-L-homocysteine + Protein C-terminal S-farnesyl-L-cysteine methyl ester (R04496, EC 2.1.1.100). Catalysed by protein-S-isoprenylcysteine O-methyltransferase: 115751004.
  Farnesylcysteine <=> 2-trans,6-trans-Farnesal. Farnesylcysteine + Oxygen + H2O <=> 2-trans,6-trans-Farnesal + L-Cysteine + Hydrogen peroxide (R09562, EC 1.8.3.5, 1.8.3.6). Catalysed by prenylcysteine oxidase / farnesylcysteine lyase: 115755939.
  Protein C-terminal S-farnesyl-L-cysteine <=> Protein C-terminal S-farnesyl-L-cysteine methyl ester. Protein C-terminal S-farnesyl-L-cysteine + Methanol <=> Protein C-terminal S-farnesyl-L-cysteine methyl ester + H2O (R09846, EC 3.1.1.-). Catalysed by prenylcysteine alpha-carboxyl methylesterase: 115726535, 115727467.
  Lanosterol <=> 4,4-Dimethyl-5alpha-cholesta-8,14,24-trien-3beta-ol. Lanosterol + 6 Reduced ferredoxin + 6 H+ + 3 Oxygen <=> 4,4-Dimethyl-5alpha-cholesta-8,14,24-trien-3beta-ol + Formate + 6 Oxidized ferredoxin + 4 H2O (R12323, EC 1.14.15.36). Catalysed by sterol 14alpha-demethylase: 115753200.
  Zymosterol <=> 5alpha-Cholest-8-en-3beta-ol. Zymosterol + NADPH + H+ <=> 5alpha-Cholest-8-en-3beta-ol + NADP+ (R07498, EC 1.3.1.72). Catalysed by Delta24-sterol reductase: 115738300.
  Acyl-carrier protein + Malonyl-CoA <=> Malonyl-[acyl-carrier protein]. Malonyl-CoA + Acyl-carrier protein <=> CoA + Malonyl-[acyl-carrier protein] (R01626, EC 2.3.1.39). Catalysed by [acyl-carrier-protein] S-malonyltransferase: 115736520.
  Acetyl-CoA + Oxaloacetate <=> Citrate. ATP + Citrate + CoA <=> ADP + Orthophosphate + Acetyl-CoA + Oxaloacetate (R00352, EC 2.3.3.8). Catalysed by ATP citrate (pro-S)-lyase: 115727195, 115740051, 115747798, 115755943.
  Acetyl-CoA <=> Malonyl-CoA. ATP + Acetyl-CoA + HCO3- <=> ADP + Orthophosphate + Malonyl-CoA (R00742, EC 6.4.1.2). Catalysed by acetyl-CoA carboxylase, biotin carboxylase subunit: 115753841; acetyl-CoA carboxylase carboxyl transferase subunit alpha: 115745718, 125312442; acetyl-CoA carboxylase biotin carboxyl carrier protein: 115743709, 115748419, 115752880; acetyl-CoA carboxylase / biotin carboxylase 1: 115748892.
  Acetaldehyde <=> Acetate. Acetaldehyde + NAD+ + H2O <=> Acetate + NADH + H+ (R00710, EC 1.2.1.3). Catalysed by aldehyde dehydrogenase (NAD+): 115727074, 115729578, 115734465, 115734998, 115735301, 115736036, 115736493, 115741400, 115757508; aldehyde dehydrogenase family 7 member A1: 115747092.
  Acetate <=> Acetyl-CoA. ATP + Acetate + CoA <=> AMP + Diphosphate + Acetyl-CoA (R00235, EC 6.2.1.1). Catalysed by acetyl-CoA synthetase: 115747493; acetate/butyrate---CoA ligase: 115739062, 115739063.
  Propanoyl-CoA + Acetyl-CoA <=> 2-Methylacetoacetyl-CoA. Propanoyl-CoA + Acetyl-CoA <=> CoA + 2-Methylacetoacetyl-CoA (R00927, EC 2.3.1.16). Catalysed by acetyl-CoA acyltransferase 1: 115742470, 115743399.
  cis-beta-D-Glucosyl-2-hydroxycinnamate <=> cis-2-Hydroxycinnamate. cis-beta-D-Glucosyl-2-hydroxycinnamate + H2O <=> cis-2-Hydroxycinnamate + D-Glucose (R04998, EC 3.2.1.21). Catalysed by beta-glucosidase: 115727555, 115733310, 115734440, 115735295, 115738230, 115738231, 115742382, 115748361, 115749611, 115753108, 115753773, 125315650, 125315654, 125315655; beta-glucosidase: 115732619, 115735263, 115735436, 115735456, 115745922, 115749695; beta-glucosidase: 115727730, 115727731, 115729700, 115742432, 115743380, 115745380, 125312674, 125312675.
  trans-Cinnamate <=> Cinnamoyl-CoA. ATP + trans-Cinnamate + CoA <=> AMP + Diphosphate + Cinnamoyl-CoA (R02255, EC 6.2.1.12). Catalysed by 4-coumarate--CoA ligase: 115732925, 115734449, 115744451, 115744575, 115745880, 115749394, 115749538, 115750805, 125315645, 125315672.
  Cinnamoyl-CoA <=> p-Coumaroyl-CoA. Cinnamoyl-CoA + [Reduced NADPH---hemoprotein reductase] + Oxygen <=> p-Coumaroyl-CoA + [Oxidized NADPH---hemoprotein reductase] + H2O (R08815, EC 1.14.14.91). Catalysed by trans-cinnamate 4-monooxygenase: 115736646, 115744644.
  Resveratrol <=> Pterostilbene. 2 S-Adenosyl-L-methionine + Resveratrol <=> 2 S-Adenosyl-L-homocysteine + Pterostilbene (R09872, EC 2.1.1.240). Catalysed by trans-resveratrol di-O-methyltransferase: 115729264, 115732674, 115750649, 115750657, 115750668.
  p-Coumaroyl-CoA <=> p-Coumaroyl quinic acid. p-Coumaroyl-CoA + Quinate <=> CoA + p-Coumaroyl quinic acid (R07432, EC 2.3.1.133). Catalysed by shikimate O-hydroxycinnamoyltransferase: 115734435, 115748375, 115749416, 115750777, 115752676, 115755848.
  p-Coumaroyl quinic acid <=> Chlorogenate. p-Coumaroyl quinic acid + [Reduced NADPH---hemoprotein reductase] + Oxygen <=> Chlorogenate + [Oxidized NADPH---hemoprotein reductase] + H2O (R04342, EC 1.14.14.96). Catalysed by 5-O-(4-coumaroyl)-D-quinate 3'-monooxygenase: 115732026.
  Caffeoyl-CoA <=> Chlorogenate. Caffeoyl-CoA + Quinate <=> CoA + Chlorogenate (R01945, EC 2.3.1.133). Catalysed by shikimate O-hydroxycinnamoyltransferase: 115734435, 115748375, 115749416, 115750777, 115752676, 115755848.
  Caffeoyl-CoA <=> Eriodictyol chalcone. Caffeoyl-CoA + 3 Malonyl-CoA <=> Eriodictyol chalcone + 4 CoA + 3 CO2 (R07988, EC 2.3.1.74). Catalysed by chalcone synthase: 115726463, 115743393, 115743483, 115743586, 115744072, 115748681, 115751473, 115754326, 115754646.
  Very-long-chain acyl-CoA + Malonyl-CoA <=> Very-long-chain 3-oxoacyl-CoA. Very-long-chain acyl-CoA + Malonyl-CoA <=> Very-long-chain 3-oxoacyl-CoA + CO2 + CoA (R10825, EC 2.3.1.199). Catalysed by 3-ketoacyl-CoA synthase: 115726543, 115735785, 115736023, 115736808, 115742701, 115743534, 115743731, 115744426, 115746736, 115748780, 115748781, 115748785, 115750290, 115751382, 115751770, 115752247, 115754357, 115756977.
  Malonyl-CoA <=> Dodecanoyl-[acyl-carrier protein]. Malonyl-CoA + Acetyl-CoA <=> Dodecanoyl-[acyl-carrier protein] (R11671). Catalysed by 3-oxoacyl-[acyl-carrier protein] reductase: 115730497, 115737643, 115737644, 115738964, 115749348; enoyl-[acyl-carrier protein] reductase I: 115728287, 115731058; [acyl-carrier-protein] S-malonyltransferase: 115736520.
  4-Hydroxybenzoate + all-trans-Nonaprenyl diphosphate <=> 3-Nonaprenyl-4-hydroxybenzoate. all-trans-Nonaprenyl diphosphate + 4-Hydroxybenzoate <=> Diphosphate + 3-Nonaprenyl-4-hydroxybenzoate (R07273, EC 2.5.1.39). Catalysed by 4-hydroxybenzoate polyprenyltransferase: 115750655.
  (9Z,12Z,15Z)-Octadecatrienoic acid <=> 9(S)-HPOT. (9Z,12Z,15Z)-Octadecatrienoic acid + Oxygen <=> 9(S)-HPOT (R07864, EC 1.13.11.12). Catalysed by lipoxygenase: 115731885, 115737944, 115738228, 115738835, 115753313, 115753316, 125312465.
  9(S)-HPOT <=> 9,10-EOT. 9(S)-HPOT <=> 9,10-EOT + H2O (R07865, EC 4.2.1.92). Catalysed by hydroperoxide dehydratase: 115728996, 115737181, 115737183, 115737258, 115751636.
  9(S)-HPOT <=> 3,6-Nonadienal + 9-Oxononanoic acid. 9(S)-HPOT <=> 9-Oxononanoic acid + 3,6-Nonadienal (R07868). Catalysed by hydroperoxide lyase: 115750907.
  (9Z,12Z,15Z)-Octadecatrienoic acid <=> 2(R)-HPOT. (9Z,12Z,15Z)-Octadecatrienoic acid + Oxygen <=> 2(R)-HPOT (R12775, EC 1.13.11.92). Catalysed by fatty acid alpha-dioxygenase: 115734990.
  13(S)-HPOT <=> 3-Hexenal + 12-Oxo-9(Z)-dodecenoic acid. 13(S)-HPOT <=> 12-Oxo-9(Z)-dodecenoic acid + 3-Hexenal (R07870). Catalysed by hydroperoxide lyase: 115750907.
  3-Hexenal <=> 3-Hexenol. 3-Hexenal + NADH + H+ <=> 3-Hexenol + NAD+ (R10783, EC 1.1.1.1). Catalysed by alcohol dehydrogenase class-P: 115726493, 115737256, 115737262, 115742474, 115750506.
  L-Phenylalanine <=> (E)-Phenylacetaldoxime. L-Phenylalanine + 2 Oxygen + 2 [Reduced NADPH---hemoprotein reductase] <=> (E)-Phenylacetaldoxime + 2 [Oxidized NADPH---hemoprotein reductase] + CO2 + 3 H2O (R09578, EC 1.14.14.40). Catalysed by phenylalanine N-monooxygenase: 115731190, 115733646, 125312866.
  Mandelonitrile <=> Hydrogen cyanide. Mandelonitrile <=> Hydrogen cyanide + Benzaldehyde (R01767, EC 4.1.2.10). Catalysed by (R)-mandelonitrile lyase: 115755855.
  L-Cysteine + Hydrogen cyanide <=> 3-Cyano-L-alanine. L-Cysteine + Hydrogen cyanide <=> Hydrogen sulfide + 3-Cyano-L-alanine (R03524, EC 4.4.1.9). Catalysed by L-3-cyanoalanine synthase/ cysteine synthase: 115729360.
  3-Cyano-L-alanine <=> L-Aspartate. 3-Cyano-L-alanine + 2 H2O <=> L-Aspartate + Ammonia (R00486, EC 3.5.5.4). Catalysed by beta-cyano-L-alanine hydratase/nitrilase: 115735250, 115735251.
  L-Aspartate <=> Oxaloacetate. L-Aspartate + 2-Oxoglutarate <=> Oxaloacetate + L-Glutamate (R00355, EC 2.6.1.1). Catalysed by aspartate aminotransferase, chloroplastic: 115726367; aspartate aminotransferase, cytoplasmic: 115750104, 115753998, 115753999; aspartate aminotransferase, mitochondrial: 115733009, 115746900.
  Oxaloacetate <=> Phosphoenolpyruvate. ATP + Oxaloacetate <=> ADP + Phosphoenolpyruvate + CO2 (R00341, EC 4.1.1.49). Catalysed by phosphoenolpyruvate carboxykinase (ATP): 115739384.
  Pyruvate <=> Phosphoenolpyruvate. ATP + Pyruvate <=> ADP + Phosphoenolpyruvate (R00200, EC 2.7.1.40). Catalysed by pyruvate kinase: 115735914, 115736658, 115736965, 115737653, 115743564, 115748779, 115751417, 115753252, 115753873, 115755688.
  Pyruvate <=> Acetyl-CoA. Pyruvate + CoA + NAD+ <=> Acetyl-CoA + CO2 + NADH + H+ (R00209, EC 1.2.1.104). Catalysed by pyruvate dehydrogenase E1 component subunit alpha: 115747961, 115747963, 115757548; pyruvate dehydrogenase E1 component subunit beta: 115737318, 115738948, 115754041; dihydrolipoyl dehydrogenase: 115739068, 115747822; pyruvate dehydrogenase E2 component (dihydrolipoyllysine-residue acetyltransferase): 115737490, 115754374, 115755326, 115755481.
  Phenylacetothiohydroximate <=> Benzyl-desulfoglucosinolate. UDP-glucose + Phenylacetothiohydroximate <=> UDP + Desulfoglucotropeolin (R03213, EC 2.4.1.195). Catalysed by N-hydroxythioamide S-beta-glucosyltransferase: 115734982, 115756430.
  L-Phenylalanine <=> N-Hydroxy-L-phenylalanine. L-Phenylalanine + Oxygen + [Reduced NADPH---hemoprotein reductase] <=> N-Hydroxy-L-phenylalanine + [Oxidized NADPH---hemoprotein reductase] + H2O (R09579, EC 1.14.14.40). Catalysed by phenylalanine N-monooxygenase: 115731190, 115733646, 125312866.
  N-Hydroxy-L-phenylalanine <=> N,N-Dihydroxy-L-phenylalanine. N-Hydroxy-L-phenylalanine + Oxygen + [Reduced NADPH---hemoprotein reductase] <=> N,N-Dihydroxy-L-phenylalanine + [Oxidized NADPH---hemoprotein reductase] + H2O (R09580, EC 1.14.14.40). Catalysed by phenylalanine N-monooxygenase: 115731190, 115733646, 125312866.
  N,N-Dihydroxy-L-phenylalanine <=> (E)-Phenylacetaldoxime. N,N-Dihydroxy-L-phenylalanine <=> (E)-Phenylacetaldoxime + CO2 + H2O (R09581, EC 1.14.14.40). Catalysed by phenylalanine N-monooxygenase: 115731190, 115733646, 125312866.
  Caffeate <=> Caffeoyl-CoA. ATP + Caffeate + CoA <=> AMP + Diphosphate + Caffeoyl-CoA (R01943, EC 6.2.1.12). Catalysed by 4-coumarate--CoA ligase: 115732925, 115734449, 115744451, 115744575, 115745880, 115749394, 115749538, 115750805, 125315645, 125315672.
  Caffeate <=> Ferulate. S-Adenosyl-L-methionine + Caffeate <=> S-Adenosyl-L-homocysteine + Ferulate (R03366, EC 2.1.1.68). Catalysed by caffeic acid 3-O-methyltransferase / acetylserotonin O-methyltransferase / flavone 3'-O-methyltransferase: 115726821, 115726834, 115727591, 115730123, 115734249, 115739186, 115742327, 115742328, 115743970, 115744104, 115745274, 115745275, 115745276, 115745277, 115748015, 115748016, 115755970, 115757569, 125312589.
  Ferulate <=> Feruloyl-CoA. ATP + Ferulate + CoA <=> AMP + Diphosphate + Feruloyl-CoA (R02194, EC 6.2.1.12). Catalysed by 4-coumarate--CoA ligase: 115732925, 115734449, 115744451, 115744575, 115745880, 115749394, 115749538, 115750805, 125315645, 125315672.
  5-Hydroxyferuloyl-CoA <=> 5-Hydroxyconiferaldehyde. 5-Hydroxyferuloyl-CoA + NADPH + H+ <=> 5-Hydroxyconiferaldehyde + CoA + NADP+ (R06569, EC 1.2.1.44). Catalysed by cinnamoyl-CoA reductase: 115728845.
  5-Hydroxyconiferaldehyde <=> 5-Hydroxyconiferyl alcohol. 5-Hydroxyconiferaldehyde + NADPH + H+ <=> 5-Hydroxyconiferyl alcohol + NADP+ (R06570, EC 1.1.1.195). Catalysed by cinnamyl-alcohol dehydrogenase: 115728493, 115735607, 115738620, 115747971, 115747972, 115747973, 115750661, 115752952, 115752971, 115752972, 115752976, 115754964; cinnamyl-alcohol dehydrogenase: 115727123, 115727124, 115727450, 115727451, 115728095, 115728096.
  5-Hydroxyconiferyl alcohol <=> Sinapyl alcohol. 5-Hydroxyconiferyl alcohol + S-Adenosyl-L-methionine <=> Sinapyl alcohol + S-Adenosyl-L-homocysteine (R06577, EC 2.1.1.68). Catalysed by caffeic acid 3-O-methyltransferase / acetylserotonin O-methyltransferase / flavone 3'-O-methyltransferase: 115726821, 115726834, 115727591, 115730123, 115734249, 115739186, 115742327, 115742328, 115743970, 115744104, 115745274, 115745275, 115745276, 115745277, 115748015, 115748016, 115755970, 115757569, 125312589.
  Sinapyl alcohol <=> Syringyl lignin (R03919, EC 1.11.1.7). Catalysed by peroxidase: 115725892, 115726619, 115726754, 115727346, 115729076, 115729565, 115730489, 115730885, 115732383, 115733110, 115733359, 115733369, 115734329, 115734921, 115735175, 115735392, 115735418, 115735841, 115736408, 115736765, 115737048, 115737520, 115738714, 115738799, 115739048, 115740276, 115741159, 115741348, 115741373, 115742140, 115742141, 115742880, 115742941, 115743682, 115743683, 115743684, 115743685, 115743693, 115743695, 115744660, 115745435, 115745437, 115745964, 115746924, 115746925, 115746931, 115747355, 115747552, 115747720, 115748215, 115749245, 115749246, 115749247, 115749248, 115749249, 115749264, 115749638, 115750729, 115750814, 115750844, 115750845, 115754564, 115754934, 115754943, 115755139, 115755278, 115755902, 115756635, 115756715, 115757039; peroxiredoxin 6: 115740056.
  5-Hydroxyferuloyl-CoA <=> Sinapoyl-CoA. 5-Hydroxyferuloyl-CoA + S-Adenosyl-L-methionine <=> Sinapoyl-CoA + S-Adenosyl-L-homocysteine (R06578, EC 2.1.1.104). Catalysed by caffeoyl-CoA O-methyltransferase: 115727354, 115735961, 115737238, 115740555, 115740557, 115740558, 115749107, 115749151, 115749152.
  Scopoletin <=> Scopolin. UDP-glucose + Scopoletin <=> UDP + Scopolin (R03594, EC 2.4.1.128). Catalysed by scopoletin glucosyltransferase: 115732243, 115733275, 115735760, 115735864, 115737170, 115737253, 125312802, 125312887.
  Ferulate <=> 5-Hydroxyferulic acid. Ferulate + NADPH + H+ + Oxygen <=> 5-Hydroxyferulic acid + NADP+ + H2O (R07440, EC 1.14.13.-). Catalysed by ferulate-5-hydroxylase: 115736277, 115736281, 115741236.
  5-Hydroxyferulic acid <=> Sinapate. S-Adenosyl-L-methionine + 5-Hydroxyferulic acid <=> S-Adenosyl-L-homocysteine + Sinapate (R02379, EC 2.1.1.68). Catalysed by caffeic acid 3-O-methyltransferase / acetylserotonin O-methyltransferase / flavone 3'-O-methyltransferase: 115726821, 115726834, 115727591, 115730123, 115734249, 115739186, 115742327, 115742328, 115743970, 115744104, 115745274, 115745275, 115745276, 115745277, 115748015, 115748016, 115755970, 115757569, 125312589.
  Sinapate <=> Sinapoyl-CoA. ATP + Sinapate + CoA <=> AMP + Diphosphate + Sinapoyl-CoA (R02221, EC 6.2.1.12). Catalysed by 4-coumarate--CoA ligase: 115732925, 115734449, 115744451, 115744575, 115745880, 115749394, 115749538, 115750805, 125315645, 125315672.
  5-Hydroxyferulic acid <=> 5-Hydroxyferuloyl-CoA. 5-Hydroxyferulic acid + CoA + ATP <=> 5-Hydroxyferuloyl-CoA + AMP + Diphosphate (R06583, EC 6.2.1.12). Catalysed by 4-coumarate--CoA ligase: 115732925, 115734449, 115744451, 115744575, 115745880, 115749394, 115749538, 115750805, 125315645, 125315672.
  L-Tyrosine <=> 3,4-Dihydroxy-L-phenylalanine. Oxygen + 2 L-Tyrosine <=> 2 3,4-Dihydroxy-L-phenylalanine (R00031, EC 1.10.3.1). Catalysed by polyphenol oxidase: 115739671.
  3,4-Dihydroxy-L-phenylalanine <=> Dopamine. 3,4-Dihydroxy-L-phenylalanine <=> Dopamine + CO2 (R02080, EC 4.1.1.28). Catalysed by aromatic-L-amino-acid/L-tryptophan decarboxylase: 115726347, 115729722, 115752335, 115752454, 115752456, 115756702.
  Dopamine <=> 3,4-Dihydroxyphenylacetaldehyde. Dopamine + H2O + Oxygen <=> 3,4-Dihydroxyphenylacetaldehyde + Ammonia + Hydrogen peroxide (R04300, EC 1.4.3.21). Catalysed by primary-amine oxidase: 115736946, 115736947, 115741415, 115753617, 115753618, 115753619, 115756367.
  L-Tyrosine <=> 3-(4-Hydroxyphenyl)pyruvate. L-Tyrosine + 2-Oxoglutarate <=> 3-(4-Hydroxyphenyl)pyruvate + L-Glutamate (R00734, EC 2.6.1.1, 2.6.1.5, 2.6.1.9). Catalysed by aspartate aminotransferase, chloroplastic: 115726367; tyrosine aminotransferase: 115729858, 115731441, 115734047, 115752360, 125312598, 125312599, 125312601; histidinol-phosphate aminotransferase: 115739270; aspartate aminotransferase, cytoplasmic: 115750104, 115753998, 115753999; aspartate aminotransferase, mitochondrial: 115733009, 115746900; bifunctional aspartate aminotransferase and glutamate/aspartate-prephenate aminotransferase: 115744092.
  L-Tyrosine <=> Tyramine. L-Tyrosine <=> Tyramine + CO2 (R00736, EC 4.1.1.28). Catalysed by aromatic-L-amino-acid/L-tryptophan decarboxylase: 115726347, 115729722, 115752335, 115752454, 115752456, 115756702.
  Links L-Tyrosine and (E)-4-Hydroxyphenylacetaldoxime. L-Tyrosine + 2 Oxygen + 2 [Reduced NADPH---hemoprotein reductase] <=> (E)-4-Hydroxyphenylacetaldehyde oxime + 2 [Oxidized NADPH---hemoprotein reductase] + 3 H2O + CO2 (R10671, EC 1.14.14.36). Catalysed by tyrosine N-monooxygenase: 115733146.
  Caffeic aldehyde <=> Caffeoyl-CoA. Caffeic aldehyde + CoA + NADP+ <=> Caffeoyl-CoA + NADPH + H+ (R01941, EC 1.2.1.44). Catalysed by cinnamoyl-CoA reductase: 115728845.
  Caffeic aldehyde <=> Caffeyl alcohol. Caffeic aldehyde + NADPH + H+ <=> Caffeyl alcohol + NADP+ (R06571, EC 1.1.1.195). Catalysed by cinnamyl-alcohol dehydrogenase: 115728493, 115735607, 115738620, 115747971, 115747972, 115747973, 115750661, 115752952, 115752971, 115752972, 115752976, 115754964.
  Caffeyl alcohol <=> Coniferyl alcohol. Caffeyl alcohol + S-Adenosyl-L-methionine <=> Coniferyl alcohol + S-Adenosyl-L-homocysteine (R06575, EC 2.1.1.68). Catalysed by caffeic acid 3-O-methyltransferase / acetylserotonin O-methyltransferase / flavone 3'-O-methyltransferase: 115726821, 115726834, 115727591, 115730123, 115734249, 115739186, 115742327, 115742328, 115743970, 115744104, 115745274, 115745275, 115745276, 115745277, 115748015, 115748016, 115755970, 115757569, 125312589.
  Coniferyl alcohol <=> Coniferin. UDP-glucose + Coniferyl alcohol <=> UDP + Coniferin (R02594, EC 2.4.1.111). Catalysed by coniferyl-alcohol glucosyltransferase: 115727323, 115728331, 115740205, 115740274, 115740275, 115740300, 125316027.
  Coniferyl alcohol <=> Guaiacyl lignin (R02596, EC 1.11.1.7). Catalysed by peroxidase: 115725892, 115726619, 115726754, 115727346, 115729076, 115729565, 115730489, 115730885, 115732383, 115733110, 115733359, 115733369, 115734329, 115734921, 115735175, 115735392, 115735418, 115735841, 115736408, 115736765, 115737048, 115737520, 115738714, 115738799, 115739048, 115740276, 115741159, 115741348, 115741373, 115742140, 115742141, 115742880, 115742941, 115743682, 115743683, 115743684, 115743685, 115743693, 115743695, 115744660, 115745435, 115745437, 115745964, 115746924, 115746925, 115746931, 115747355, 115747552, 115747720, 115748215, 115749245, 115749246, 115749247, 115749248, 115749249, 115749264, 115749638, 115750729, 115750814, 115750844, 115750845, 115754564, 115754934, 115754943, 115755139, 115755278, 115755902, 115756635, 115756715, 115757039; peroxiredoxin 6: 115740056.
  Coniferyl alcohol <=> 5-Hydroxyconiferyl alcohol. Coniferyl alcohol + NADPH + H+ + Oxygen <=> 5-Hydroxyconiferyl alcohol + NADP+ + H2O (R06573, EC 1.14.13.-). Catalysed by ferulate-5-hydroxylase: 115736277, 115736281, 115741236.
  Caffeic aldehyde <=> Coniferyl aldehyde. Caffeic aldehyde + S-Adenosyl-L-methionine <=> Coniferyl aldehyde + S-Adenosyl-L-homocysteine (R06574, EC 2.1.1.68). Catalysed by caffeic acid 3-O-methyltransferase / acetylserotonin O-methyltransferase / flavone 3'-O-methyltransferase: 115726821, 115726834, 115727591, 115730123, 115734249, 115739186, 115742327, 115742328, 115743970, 115744104, 115745274, 115745275, 115745276, 115745277, 115748015, 115748016, 115755970, 115757569, 125312589.
  Coniferyl aldehyde <=> Ferulate. Coniferyl aldehyde + H2O + NAD+ <=> Ferulate + NADH + H+ (R05700, EC 1.2.1.68). Catalysed by coniferyl-aldehyde dehydrogenase: 115732859, 115733402, 115733806, 115733943, 115749091, 125314615.
  Coniferyl aldehyde <=> Ferulate. Coniferyl aldehyde + H2O + NADP+ <=> Ferulate + NADPH + H+ (R05701, EC 1.2.1.68). Catalysed by coniferyl-aldehyde dehydrogenase: 115732859, 115733402, 115733806, 115733943, 115749091, 125314615.
  4-Coumaryl alcohol <=> 4-Hydroxycinnamyl alcohol 4-D-glucoside. UDP-glucose + 4-Coumaryl alcohol <=> UDP + 4-Hydroxycinnamyl alcohol 4-D-glucoside (R04005, EC 2.4.1.111). Catalysed by coniferyl-alcohol glucosyltransferase: 115727323, 115728331, 115740205, 115740274, 115740275, 115740300, 125316027.
  4-Coumaryl alcohol <=> p-Hydroxyphenyl lignin (R04007, EC 1.11.1.7). Catalysed by peroxidase: 115725892, 115726619, 115726754, 115727346, 115729076, 115729565, 115730489, 115730885, 115732383, 115733110, 115733359, 115733369, 115734329, 115734921, 115735175, 115735392, 115735418, 115735841, 115736408, 115736765, 115737048, 115737520, 115738714, 115738799, 115739048, 115740276, 115741159, 115741348, 115741373, 115742140, 115742141, 115742880, 115742941, 115743682, 115743683, 115743684, 115743685, 115743693, 115743695, 115744660, 115745435, 115745437, 115745964, 115746924, 115746925, 115746931, 115747355, 115747552, 115747720, 115748215, 115749245, 115749246, 115749247, 115749248, 115749249, 115749264, 115749638, 115750729, 115750814, 115750844, 115750845, 115754564, 115754934, 115754943, 115755139, 115755278, 115755902, 115756635, 115756715, 115757039; peroxiredoxin 6: 115740056.
  5-O-Caffeoylshikimic acid <=> Caffeate. 5-O-Caffeoylshikimic acid + H2O <=> Caffeate + Shikimate (R10701, EC 3.1.1.-). Catalysed by caffeoylshikimate esterase: 115726550, 115726554, 115737278, 115739965, 115750207, 115752070, 115752378.
  Sinapoyl aldehyde <=> Sinapoyl-CoA. Sinapoyl aldehyde + CoA + NADP+ <=> Sinapoyl-CoA + NADPH + H+ (R02220, EC 1.2.1.44). Catalysed by cinnamoyl-CoA reductase: 115728845.
  Sinapoyl aldehyde <=> Sinapate. Sinapoyl aldehyde + NAD+ + H2O <=> Sinapate + NADH + H+ (R07441, EC 1.2.1.68). Catalysed by coniferyl-aldehyde dehydrogenase: 115732859, 115733402, 115733806, 115733943, 115749091, 125314615.
  Sinapoyl aldehyde <=> Sinapate. Sinapoyl aldehyde + NADP+ + H2O <=> Sinapate + NADPH + H+ (R07442, EC 1.2.1.68). Catalysed by coniferyl-aldehyde dehydrogenase: 115732859, 115733402, 115733806, 115733943, 115749091, 125314615.
  Geranylgeranyl diphosphate <=> Phytyl diphosphate. Geranylgeranyl diphosphate + 3 H+ + 3 NADPH <=> Phytyl diphosphate + 3 NADP+ (R02063, EC 1.3.1.83). Catalysed by geranylgeranyl diphosphate/geranylgeranyl-bacteriochlorophyllide a reductase: 115734559, 115742704.
  Geranylgeranyl diphosphate <=> all-trans-Nonaprenyl diphosphate. Geranylgeranyl diphosphate + 5 Isopentenyl diphosphate <=> all-trans-Nonaprenyl diphosphate + 5 Diphosphate (R09251, EC 2.5.1.85). Catalysed by all-trans-nonaprenyl-diphosphate synthase: 115737283.
  Geranylgeranyl diphosphate <=> (E,E)-Geranyllinalool. Geranylgeranyl diphosphate + H2O <=> (E,E)-Geranyllinalool + Diphosphate (R10533, EC 4.2.3.144). Catalysed by geranyllinalool synthase: 115739675, 115739816.
  (E,E)-Geranyllinalool <=> (E,E)-4,8,12-Trimethyltrideca-1,3,7,11-tetraene. (E,E)-Geranyllinalool + [Reduced NADPH---hemoprotein reductase] + Oxygen <=> (E,E)-4,8,12-Trimethyltrideca-1,3,7,11-tetraene + But-3-en-2-one + [Oxidized NADPH---hemoprotein reductase] + 2 H2O (R10562, EC 1.14.14.58). Catalysed by trimethyltridecatetraene/dimethylnonatriene synthase: 115742513, 125312510.
  ent-7alpha-Hydroxykaur-16-en-19-oic acid <=> 6beta,7beta-Dihydroxykaurenoic acid. ent-7alpha-Hydroxykaur-16-en-19-oic acid + [Reduced NADPH---hemoprotein reductase] + Oxygen <=> 6beta,7beta-Dihydroxykaurenoic acid + [Oxidized NADPH---hemoprotein reductase] + H2O (R06296, EC 1.14.14.107). Catalysed by ent-kaurenoic acid monooxygenase: 115731822.
  all-trans-Neurosporene <=> beta-Zeacarotene (R04801, EC 5.5.1.19). Catalysed by lycopene beta-cyclase: 115731963.
  Dimethylallyl diphosphate <=> tRNA containing 6-isopentenyladenosine. Dimethylallyl diphosphate + tRNA adenine <=> Diphosphate + tRNA containing 6-isopentenyladenosine (R01122, EC 2.5.1.75). Catalysed by tRNA dimethylallyltransferase: 115735320, 115755056.
  cis-Zeatin <=> O-beta-D-Glucopyranosyl-cis-zeatin. UDP-glucose + cis-Zeatin <=> UDP + O-beta-D-Glucopyranosyl-cis-zeatin (R07260, EC 2.4.1.215). Catalysed by cis-zeatin O-glucosyltransferase: 115729020, 115729026.
